A KEGG organism pathway
Organism: Geobacter sp. M18 (Prokaryotes > Bacteria > Thermodesulfobacteriota > Geobacter)
Derived from the reference map by orthology, which does not show that the pathway is active here.

## Interactions and regulation (reference wiring, genes placed by orthology)
  Key: -> activation, -| inhibition, => induced expression, =| repressed expression, --- binding, -+- dissociation, ..> indirect effect, -/- lost interaction, ... state change.
  GM18_0765 [ptsI] -> GM18_0764 [ptsH] (phosphorylation)
  GM18_0764 [ptsH] -> GM18_0763 [manXa] (phosphorylation)
  GM18_0763 [manXa] is linked to D-Mannose 6-phosphate (relation type not given)
  D-Mannose is linked to GM18_0763 [manXa] (relation type not given)
  Nitrogen is linked to GM18_3199 [ptsN] (relation type not given)

## Genes
  GM18_0765: phosphoenolpyruvate-protein phosphotransferase [K08483; EC 2.7.3.9]
  GM18_0764: Phosphotransferase system, phosphocarrier protein HPr [K02784]
  GM18_0763: PTS system fructose subfamily IIA component [K02793; EC 2.7.1.191]
  GM18_2374: PTSINtr with GAF domain, PtsP [K08484; EC 2.7.3.9]
  GM18_3199: putative PTS IIA-like nitrogen-regulatory protein PtsN [K02806; EC 2.7.1.-]

This pathway is Phosphotransferase system (PTS) - Geobacter sp. M18.
KEGG pathway geb02060
Class: Environmental Information Processing > Membrane transport

The phosphoenolpyruvate (PEP)-dependent phosphotransferase system (PTS) is a major mechanism used by bacteria for uptake of carbohydrates, particularly hexoses, hexitols, and disaccharides, where the source of energy is from PEP. The PTS consists of two general components, enzyme I (EI) and histidine phosphocarrier protein (HPr), and of membrane-bound sugar specific permeases (enzymes II). Each enzyme II (EII) complex consists of one or two hydrophobic integral membrane domains (domains C and D) and two hydrophilic domains (domains A and B). EII complexes may exist as distinct proteins or as a single multidomain protein. The PTS catalyzes the uptake of carbohydrates and their conversion into their respective phosphoesters during transport. There are four successive phosphoryl transfers in the PTS. Initial autophosphorylation of EI, using PEP as a substrate, is followed by transfer of the phosphoryl group from EI to HPr. EIIA catalyzes the self-phosphoryl transfer from HPr after which the phosphoryl group is transferred to histidine or cysteine residues of EIIB. The sugar is transported through the membrane-bound EIIC and is phosphorylated by the appropriate sugar-specific EIIB.
